Path2Models BMID000000140206: Citrate cycle (TCA cycle)
Organism: Cytophaga hutchinsonii (strain ATCC 33406 / NCIMB 9469)
25 reactions and 34 genes.
The model assigns no subsystems; reactions are grouped by the KEGG pathway of their KEGG reaction, so a group may be only a fragment of its pathway. Arrows are two-way because the pipeline did not curate directions.

1. oxalosuccinate carboxy-lyase (2-oxoglutarate-forming) (MNXR5404_i), EC 1.1.1.41, 1.1.1.42, 4.1.1.-
   H(+) + oxalatosuccinate(3-) ⇌ CO(2) + 2-oxoglutarate  (intracellular)
   Genes: CHU_1228 or MetaCyc_GJ83_1227_MONOMER
   KEGG R00268

2. R00621 (MNXR59171_i), EC 1.2.4.2
   2 H(+) + 2-oxoglutarate + Thiamine diphosphate ⇌ CO(2) + 3-Carboxy-1-hydroxypropyl-ThPP  (intracellular)
   Genes: CHU_3362 or CHU_1086 or CHU_2527 or CHU_3360 or CHU_3361 or CHU_3463
   KEGG R00621

3. R03316 (MNXR59473_i), EC 1.2.4.2
   [Dihydrolipoyllysine-residue succinyltransferase] S-succinyldihydrolipoyllysine + Thiamine diphosphate ⇌ 3-Carboxy-1-hydroxypropyl-ThPP + Enzyme N6-(lipoyl)lysine  (intracellular)
   Genes: CHU_3362 or CHU_1086 or CHU_2527 or CHU_3360 or CHU_3361 or CHU_3463
   KEGG R03316

4. R03270 (MNXR59470_i), EC 1.2.4.1
   H(+) + [Dihydrolipoyllysine-residue acetyltransferase] S-acetyldihydrolipoyllysine + Thiamine diphosphate ⇌ 2-Hydroxyethyl-ThPP + Enzyme N6-(lipoyl)lysine  (intracellular)
   Genes: CHU_2680 or CHU_3718 or CHU_1086 or CHU_1755 or CHU_3360 or CHU_3463
   KEGG R03270

5. pyruvate:thiamin diphosphate acetaldehydetransferase (decarboxylating) (MNXR59103_i), EC 1.2.4.1, 2.2.1.6, 4.1.1.1
   H(+) + H(+) + pyruvate + Thiamine diphosphate ⇌ CO(2) + 2-Hydroxyethyl-ThPP  (intracellular)
   Genes: CHU_2680 or CHU_3718 or CHU_1268 or CHU_3746 or CHU_1086 or CHU_1755 or CHU_3360 or CHU_3463 or MetaCyc_GJ83_2256_MONOMER or MetaCyc_GJ83_2677_MONOMER or MetaCyc_GJ83_3711_MONOMER
   KEGG R00014

6. pyruvate:ferredoxin 2-oxidoreductase (CoA-acetylating) (MNXR56605_i), EC 1.2.7.-, 1.2.7.1
   H(+) + CO(2) + reduced ferredoxin + acetyl-CoA(4-) ⇌ CoA + oxidized ferredoxin + pyruvate  (intracellular)
   Genes: CHU_1086 or CHU_1755 or CHU_2680 or CHU_3360 or CHU_3463 or CHU_3718
   KEGG R01196

7. 2-oxoglutarate:ferredoxin oxidoreductase (decarboxylating) (MNXR3972_i), EC 1.2.7.3
   2 H(+) + CO(2) + 2 reduced ferredoxin + succinyl-CoA(5-) ⇌ CoA + 2 oxidized ferredoxin + 2-oxoglutarate  (intracellular)
   Genes: CHU_1086 or CHU_2527 or CHU_3360 or CHU_3361 or CHU_3362 or CHU_3463
   KEGG R01197

8. Isocitrate:NAD+ oxidoreductase (decarboxylating) (MNXR31728_i), EC 1.1.1.286, 1.1.1.41
   NAD(+) + isocitrate(3-) ⇌ NADH(2-) + CO(2) + 2-oxoglutarate  (intracellular)
   Genes: CHU_1228
   KEGG R00709

9. ATP:oxaloacetate carboxy-lyase (transphosphorylating;phosphoenolpyruvate-forming) (MNXR4383_i), EC 4.1.1.49
   CO(2) + ADP + phosphoenolpyruvate ⇌ ATP + oxaloacetate  (intracellular)
   Genes: CHU_2855
   KEGG R00341

10. acetyl-CoA:oxaloacetate C-acetyltransferase (thioester-hydrolysing) (MNXR1298_i), EC 2.3.3.1, 2.3.3.3, 4.1.3.7
   H2O + acetyl-CoA(4-) + oxaloacetate ⇌ H(+) + CoA + citrate  (intracellular)
   Genes: CHU_1275 or MetaCyc_GJ83_1273_MONOMER
   KEGG R00351

11. citrate hydro-lyase (cis-aconitate-forming) (MNXR443_i), EC 4.2.1.3, 4.2.1.4
   H2O + cis-aconitate(3-) ⇌ citrate  (intracellular)
   Genes: CHU_2223 or MetaCyc_GJ83_2229_MONOMER
   KEGG R01325

12. acetyl-CoA:oxaloacetate C-acetyltransferase [(pro-S)-carboxymethyl-forming, ADP-phosphorylating] (MNXR389_i), EC 2.3.3.8, 4.1.3.6
   CoA + citrate + ATP ⇌ acetyl-CoA(4-) + oxaloacetate + ADP + phosphate  (intracellular)
   Genes: CHU_1275
   KEGG R00352

13. acetyl-CoA:enzyme N6-(dihydrolipoyl)lysine S-acetyltransferase (MNXR15075_i), EC 2.3.1.12
   dihydrolipoylprotein + acetyl-CoA(4-) ⇌ CoA + [Dihydrolipoyllysine-residue acetyltransferase] S-acetyldihydrolipoyllysine  (intracellular)
   Genes: CHU_1755 or CHU_1086 or CHU_2680 or CHU_3360 or CHU_3463 or CHU_3718
   KEGG R02569

14. (S)-malate:NAD+ oxidoreductase (MNXR3464_i), EC 1.1.1.299, 1.1.1.37, 1.1.1.38
   H(+) + NADH(2-) + oxaloacetate ⇌ NAD(+) + (S)-malate  (intracellular)
   Genes: CHU_3020 or MetaCyc_GJ83_331_MONOMER or MetaCyc_GJ83_3014_MONOMER
   KEGG R00342

15. (S)-malate hydro-lyase (fumarate-forming) (MNXR2338_i), EC 4.2.1.2
   H2O + fumarate(2-) ⇌ (S)-malate  (intracellular)
   Genes: CHU_3285 or CHU_3664 or MetaCyc_GJ83_3282_MONOMER or MetaCyc_GJ83_3658_MONOMER
   KEGG R01082

16. enzyme N6-(dihydrolipoyl)lysine:NAD+ oxidoreductase (MNXR60456_i), EC 1.8.1.4
   H(+) + NADH(2-) + Enzyme N6-(lipoyl)lysine ⇌ dihydrolipoylprotein + NAD(+)  (intracellular)
   Genes: CHU_1086 or CHU_3360 or CHU_3463 or CHU_2527 or CHU_3361 or CHU_3362 or CHU_3183 or CHU_1755 or CHU_2680 or CHU_3718
   KEGG R07618

17. succinyl-CoA:enzyme N6-(dihydrolipoyl)lysine S-succinyltransferase (MNXR15076_i), EC 2.3.1.61
   dihydrolipoylprotein + succinyl-CoA(5-) ⇌ CoA + [Dihydrolipoyllysine-residue succinyltransferase] S-succinyldihydrolipoyllysine  (intracellular)
   Genes: CHU_2527 or CHU_3361 or CHU_1086 or CHU_3360 or CHU_3362 or CHU_3463
   KEGG R02570

18. GTP:oxaloacetate carboxy-lyase (adding GTP;phosphoenolpyruvate-forming) (MNXR55831_i), EC 4.1.1.32
   H(+) + oxaloacetate + GTP ⇌ CO(2) + GDP(2-) + phosphoenolpyruvate  (intracellular)
   Genes: CHU_2855
   KEGG R00431

19. ITP:oxaloacetate carboxy-lyase (adding ITP; phosphoenolpyruvate-forming) (MNXR57656_i), EC 4.1.1.32, 4.1.1.49
   H(+) + CO(2) + phosphoenolpyruvate + IDP ⇌ ITP(3-) + oxaloacetate  (intracellular)
   Genes: CHU_2855
   KEGG R00726

20. Succinate:CoA ligase (IDP-forming) (MNXR59181_i), EC 6.2.1.4
   H(+) + phosphate + IDP + succinyl-CoA(5-) ⇌ CoA + succinate(2-) + ITP(3-)  (intracellular)
   Genes: CHU_2240 or CHU_2402
   KEGG R00727

21. Succinate:CoA ligase (ADP-forming) (MNXR4958_i), EC 6.2.1.4, 6.2.1.5
   ADP + phosphate + succinyl-CoA(5-) ⇌ CoA + succinate(2-) + ATP  (intracellular)
   Genes: CHU_2240 or CHU_2402
   KEGG R00405

22. Succinate:CoA ligase (GDP-forming) (MNXR55927_i), EC 6.2.1.4
   H(+) + CoA + succinate(2-) + GTP ⇌ GDP(2-) + phosphate + succinyl-CoA(5-)  (intracellular)
   Genes: CHU_2240 or CHU_2402
   KEGG R00432

23. Succinate:ubiquinone oxidoreductase (MNXR35686_i), EC 1.3.5.1
   succinate(2-) + Ubiquinone ⇌ Ubiquinol + fumarate(2-)  (intracellular)
   Genes: CHU_2472 or CHU_2473 or CHU_2474
   KEGG R02164

24. Isocitrate:NADP+ oxidoreductase (MNXR35657_i), EC 1.1.1.42
   H(+) + oxalatosuccinate(3-) + NADPH ⇌ NADP(+) + isocitrate(3-)  (intracellular)
   Genes: CHU_1228
   KEGG R01899

25. isocitrate hydro-lyase (cis-aconitate-forming) (MNXR30609_i), EC 4.2.1.3
   H2O + cis-aconitate(3-) ⇌ isocitrate(3-)  (intracellular)
   Genes: CHU_2223
   KEGG R01900